A KEGG organism pathway
Organism: Mycobacterium tuberculosis H37Rv (Prokaryotes > Bacteria > Actinomycetota > Mycobacterium) (part 2 of 2)
Genes are placed on KEGG's reference pathway by orthology. The organism may not use every step.

Further reactions:
* 2-Phospho-D-glycerate <=> 3-Phospho-D-glycerate (R01518, EC 5.4.2.11). Catalysed by 2,3-bisphosphoglycerate-dependent phosphoglycerate mutase: RVBD_0489.
* alpha-D-Glucose 6-phosphate <=> beta-D-Fructose 6-phosphate (R02740, EC 5.3.1.9). Catalysed by glucose-6-phosphate isomerase: RVBD_0946c.
* S-(Hydroxymethyl)glutathione <=> S-Formylglutathione. S-(Hydroxymethyl)glutathione + NAD+ <=> S-Formylglutathione + NADH + H+ (R06983, EC 1.1.1.284). Catalysed by S-(hydroxymethyl)glutathione dehydrogenase / alcohol dehydrogenase: RVBD_0761c.
* L-Aspartate 4-semialdehyde <=> (2S,4S)-4-Hydroxy-2,3,4,5-tetrahydrodipicolinate. L-Aspartate 4-semialdehyde + Pyruvate <=> (2S,4S)-4-Hydroxy-2,3,4,5-tetrahydrodipicolinate + H2O (R10147, EC 4.3.3.7). Catalysed by 4-hydroxy-tetrahydrodipicolinate synthase: RVBD_2753c.
* 3-Hydroxypimeloyl-CoA <=> 3-Oxopimeloyl-CoA. 3-Hydroxypimeloyl-CoA + NAD+ <=> 3-Oxopimeloyl-CoA + NADH + H+ (R05305, EC 1.1.1.35). Catalysed by 3-hydroxyacyl-CoA dehydrogenase / enoyl-CoA hydratase / 3-hydroxybutyryl-CoA epimerase: RVBD_0860.
* 3-Oxopimeloyl-CoA <=> Glutaryl-CoA. 3-Oxopimeloyl-CoA + CoA <=> Glutaryl-CoA + Acetyl-CoA (R05586, EC 2.3.1.16). Catalysed by acetyl-CoA acyltransferase: RVBD_3546, RVBD_3556c, RVBD_2790c.
* Urea <=> HCO3- + Ammonia. Urea + 2 H2O <=> HCO3- + 2 Ammonia (R13420, EC 3.5.1.5). Catalysed by urease subunit alpha: RVBD_1850; urease subunit beta: RVBD_1849; urease subunit gamma: RVBD_1848.
* Ammonia <=> L-Glutamine. ATP + L-Glutamate + Ammonia <=> ADP + Orthophosphate + L-Glutamine (R00253, EC 6.3.1.2). Catalysed by glutamine synthetase: RVBD_1878, RVBD_2220, RVBD_2222c, RVBD_2860c.
* Acrylic acid <=> Acrylamide. Acrylic acid + Ammonia <=> Acrylamide + H2O (R05551, EC 3.5.1.4). Catalysed by amidase: RVBD_1263, RVBD_2363, RVBD_2888c, RVBD_3175, RVBD_3375.
* 3'-Phosphoadenylyl sulfate <=> Adenylyl sulfate. 3'-Phosphoadenylyl sulfate + H2O <=> Adenylyl sulfate + Orthophosphate (R00508, EC 3.1.3.7). Catalysed by 3'(2'), 5'-bisphosphate nucleotidase: RVBD_2131c; bifunctional oligoribonuclease and PAP phosphatase NrnA: RVBD_2837c.
* O-Succinyl-L-homoserine + Hydrogen sulfide <=> L-Homocysteine + Succinate (R01288, EC 2.5.1.48, 2.5.1.-). Catalysed by cystathionine gamma-synthase: RVBD_1079; O-succinylhomoserine sulfhydrylase: RVBD_0391.
* Hydrogen sulfide <=> Polysulfide. n Hydrogen sulfide + n Quinone <=> Polysulfide + n Hydroquinone (R10152, EC 1.8.5.4). Catalysed by sulfide:quinone oxidoreductase: RVBD_0331.
* Methanethiol <=> Dimethyl sulfide. S-Adenosyl-L-methionine + Methanethiol <=> S-Adenosyl-L-homocysteine + Dimethyl sulfide (R11546, EC 2.1.1.334). Catalysed by methanethiol S-methyltransferase: RVBD_3238c.
* Thiosulfate <=> Sulfite. Thiosulfate + Cyanide ion <=> Sulfite + Thiocyanate (R01931, EC 2.8.1.1). Catalysed by thiosulfate/3-mercaptopyruvate sulfurtransferase: RVBD_0815c, RVBD_2291, RVBD_3117, RVBD_3283.
* D-Glucose 1-phosphate <=> UDP-glucose. UTP + D-Glucose 1-phosphate <=> Diphosphate + UDP-glucose (R00289, EC 2.7.7.9). Catalysed by UTP--glucose-1-phosphate uridylyltransferase: RVBD_0993.
* UDP-glucose <=> UDP-glucuronate. UDP-glucose + H2O + 2 NAD+ <=> UDP-glucuronate + 2 NADH + 2 H+ (R00286, EC 1.1.1.22). Catalysed by UDPglucose 6-dehydrogenase: RVBD_0322.
* O-Phospho-L-serine <=> L-Serine. O-Phospho-L-serine + H2O <=> L-Serine + Orthophosphate (R00582, EC 3.1.3.3). Catalysed by phosphoserine phosphatase: RVBD_3042c.
* Ethanol <=> Acetaldehyde. Ethanol + NADP+ <=> Acetaldehyde + NADPH + H+ (R00746, EC 1.1.1.2). Catalysed by alcohol dehydrogenase (NADP+): RVBD_3045.
* Ethanol <=> Acetaldehyde. Ethanol + NAD+ <=> Acetaldehyde + NADH + H+ (R00754, EC 1.1.1.1). Catalysed by alcohol dehydrogenase: RVBD_1530; S-(hydroxymethyl)glutathione dehydrogenase / alcohol dehydrogenase: RVBD_0761c; alcohol dehydrogenase, propanol-preferring: RVBD_1862.
* D-Fructose 1-phosphate <=> Glycerone phosphate. D-Fructose 1-phosphate <=> Glycerone phosphate + D-Glyceraldehyde (R02568, EC 4.1.2.13). Catalysed by fructose-bisphosphate aldolase, class II: RVBD_0363c.
* beta-D-Glucose <=> beta-D-Glucose 6-phosphate. ATP + beta-D-Glucose <=> ADP + beta-D-Glucose 6-phosphate (R01600, EC 2.7.1.2). Catalysed by glucokinase: RVBD_0650.
* beta-D-Glucose <=> beta-D-Glucose 6-phosphate. Polyphosphate + beta-D-Glucose <=> Polyphosphate + beta-D-Glucose 6-phosphate (R02187, EC 2.7.1.63). Catalysed by polyphosphate glucokinase: RVBD_2702.
* alpha-D-Glucose <=> alpha-D-Glucose 6-phosphate. ATP + alpha-D-Glucose <=> ADP + alpha-D-Glucose 6-phosphate (R01786, EC 2.7.1.2). Catalysed by glucokinase: RVBD_0650.
* alpha-D-Glucose <=> alpha-D-Glucose 6-phosphate. Polyphosphate + alpha-D-Glucose <=> Polyphosphate + alpha-D-Glucose 6-phosphate (R02189, EC 2.7.1.63). Catalysed by polyphosphate glucokinase: RVBD_2702.
* D-Glucose 1-phosphate <=> alpha-D-Glucose 6-phosphate (R00959, EC 5.4.2.2). Catalysed by phosphoglucomutase: RVBD_3068c.
* Butanal <=> Butanoyl-CoA. Butanal + CoA + NAD+ <=> Butanoyl-CoA + NADH + H+ (R01172, EC 1.2.1.10). Catalysed by acetaldehyde dehydrogenase: RVBD_3535c.
* Benzoyl phosphate <=> Benzoate. Benzoyl phosphate + H2O <=> Benzoate + Orthophosphate (R01421, EC 3.6.1.7). Catalysed by acylphosphatase: RVBD_2922A.
* Cholesterol <=> Cholest-4-en-3-one. Cholesterol + Oxygen <=> Cholest-4-en-3-one + Hydrogen peroxide (R01459, EC 1.1.3.6). Catalysed by cholesterol oxidase: RVBD_3409c.
* Cholest-4-en-3-one <=> Delta4-Dafachronic acid. Cholest-4-en-3-one + 6 Reduced ferredoxin + 6 H+ + 3 Oxygen <=> Delta4-Dafachronic acid + 6 Oxidized ferredoxin + 4 H2O (R11357, EC 1.14.15.29). Catalysed by cholest-4-en-3-one 26-monooxygenase: RVBD_3545c.
* Delta4-Dafachronic acid <=> (25S)-3-Oxocholest-4-en-26-oyl-CoA. ATP + Delta4-Dafachronic acid + CoA <=> AMP + Diphosphate + (25S)-3-Oxocholest-4-en-26-oyl-CoA (R10770, EC 6.2.1.42). Catalysed by 3-oxocholest-4-en-26-oate---CoA ligase: RVBD_3515c.
* (25S)-3-Oxocholest-4-en-26-oyl-CoA <=> 3-Oxocholest-4,24-dien-26-oyl-CoA. (25S)-3-Oxocholest-4-en-26-oyl-CoA + Acceptor <=> 3-Oxocholest-4,24-dien-26-oyl-CoA + Reduced acceptor (R13463, EC 1.3.99.-). Catalysed by 3-oxocholest-4-en-26-oyl-CoA dehydrogenase alpha subunit: RVBD_3504; 3-oxocholest-4-en-26-oyl-CoA dehydrogenase beta subunit: RVBD_3505.
* Cholest-4-en-3-one <=> (25R)-3-Oxocholest-4-en-26-oate. Cholest-4-en-3-one + 6 Reduced [2Fe-2S] ferredoxin + 3 Oxygen <=> (25R)-3-Oxocholest-4-en-26-oate + 6 Oxidized [2Fe-2S] ferredoxin + 4 H2O (R11361, EC 1.14.15.28). Catalysed by cholest-4-en-3-one 26-monooxygenase: RVBD_3518c.
* (25R)-3-Oxocholest-4-en-26-oate <=> (25R)-3-Oxocholest-4-en-26-oyl-CoA. (25R)-3-Oxocholest-4-en-26-oate + ATP + CoA <=> (25R)-3-Oxocholest-4-en-26-oyl-CoA + AMP + Diphosphate (R13461, EC 6.2.1.42). Catalysed by 3-oxocholest-4-en-26-oate---CoA ligase: RVBD_3515c.
* Pyridoxamine <=> Pyridoxal. Pyridoxamine + H2O + Oxygen <=> Pyridoxal + Ammonia + Hydrogen peroxide (R01710, EC 1.4.3.5). Catalysed by pyridoxamine 5'-phosphate oxidase: RVBD_2607.
* Pyridoxine <=> Pyridoxal. Pyridoxine + Oxygen <=> Pyridoxal + Hydrogen peroxide (R01711, EC 1.4.3.5). Catalysed by pyridoxamine 5'-phosphate oxidase: RVBD_2607.
* L-Homoserine <=> O-Phospho-L-homoserine. ATP + L-Homoserine <=> ADP + O-Phospho-L-homoserine (R01771, EC 2.7.1.39). Catalysed by homoserine kinase: RVBD_1296.
* O-Phospho-L-homoserine <=> L-Threonine. O-Phospho-L-homoserine + H2O <=> L-Threonine + Orthophosphate (R01466, EC 4.2.3.1). Catalysed by threonine synthase: RVBD_1295.
* L-Homoserine <=> L-Aspartate 4-semialdehyde. L-Homoserine + NAD+ <=> L-Aspartate 4-semialdehyde + NADH + H+ (R01773, EC 1.1.1.3). Catalysed by homoserine dehydrogenase: RVBD_1294.
* L-Homoserine <=> L-Aspartate 4-semialdehyde. L-Homoserine + NADP+ <=> L-Aspartate 4-semialdehyde + NADPH + H+ (R01775, EC 1.1.1.3). Catalysed by homoserine dehydrogenase: RVBD_1294.
* L-Homoserine <=> O-Succinyl-L-homoserine. Succinyl-CoA + L-Homoserine <=> CoA + O-Succinyl-L-homoserine (R01777, EC 2.3.1.46). Catalysed by homoserine O-acetyltransferase/O-succinyltransferase: RVBD_3341.
* Androstenedione <=> Androsta-1,4-diene-3,17-dione. Androstenedione + Acceptor <=> Androsta-1,4-diene-3,17-dione + Reduced acceptor (R09884, EC 1.3.99.4). Catalysed by 3-oxosteroid 1-dehydrogenase: RVBD_3537.
* Androsta-1,4-diene-3,17-dione <=> 9alpha-Hydroxyandrosta-1,4-diene-3,17-dione. Androsta-1,4-diene-3,17-dione + 2 Reduced ferredoxin + 2 H+ + Oxygen <=> 9alpha-Hydroxyandrosta-1,4-diene-3,17-dione + 2 Oxidized ferredoxin + H2O (R09860, EC 1.14.15.30). Catalysed by 3-ketosteroid 9alpha-monooxygenase subunit A: RVBD_3526; 3-ketosteroid 9alpha-monooxygenase subunit B: RVBD_3571.
* 3-Hydroxy-9,10-secoandrosta-1,3,5(10)-triene-9,17-dione <=> 3,4-Dihydroxy-9,10-secoandrosta-1,3,5(10)-triene-9,17-dione. 3-Hydroxy-9,10-secoandrosta-1,3,5(10)-triene-9,17-dione + Reduced FMN + Oxygen <=> 3,4-Dihydroxy-9,10-secoandrosta-1,3,5(10)-triene-9,17-dione + FMN + H2O (R09819, EC 1.14.14.12). Catalysed by 3-hydroxy-9,10-secoandrosta-1,3,5(10)-triene-9,17-dione monooxygenase: RVBD_3570c.
* 3,4-Dihydroxy-9,10-secoandrosta-1,3,5(10)-triene-9,17-dione <=> 3-Hydroxy-5,9,17-trioxo-4,5:9,10-disecoandrosta-1(10),2-dien-4-oate. 3,4-Dihydroxy-9,10-secoandrosta-1,3,5(10)-triene-9,17-dione + Oxygen <=> 3-Hydroxy-5,9,17-trioxo-4,5:9,10-disecoandrosta-1(10),2-dien-4-oate (R04597, EC 1.13.11.25). Catalysed by 3,4-dihydroxy-9,10-secoandrosta-1,3,5(10)-triene-9,17-dione 4,5-dioxygenase: RVBD_3568c.
* Links 3-Hydroxy-5,9,17-trioxo-4,5:9,10-disecoandrosta-1(10),2-dien-4-oate and 3-[(3aS,4S,7aS)-7a-Methyl-1,5-dioxo-octahydro-1H-inden-4-yl]propanoate. 3-Hydroxy-5,9,17-trioxo-4,5:9,10-disecoandrosta-1(10),2-dien-4-oate + H2O <=> 3-[(3aS,4S,7aS)-7a-Methyl-1,5-dioxo-octahydro-1H-inden-4-yl]propanoate + (2Z,4Z)-2-Hydroxyhexa-2,4-dienoate (R09883, EC 3.7.1.17). Catalysed by 4,5:9,10-diseco-3-hydroxy-5,9,17-trioxoandrosta-1(10),2-diene-4-oate hydrolase: RVBD_3569c.
* 3-[(3aS,4S,7aS)-7a-Methyl-1,5-dioxo-octahydro-1H-inden-4-yl]propanoate <=> 3-[(3aS,4S,7aS)-7a-Methyl-1,5-dioxo-octahydro-1H-inden-4-yl]propanoyl-CoA. ATP + 3-[(3aS,4S,7aS)-7a-Methyl-1,5-dioxo-octahydro-1H-inden-4-yl]propanoate + CoA <=> AMP + Diphosphate + 3-[(3aS,4S,7aS)-7a-Methyl-1,5-dioxo-octahydro-1H-inden-4-yl]propanoyl-CoA (R10769, EC 6.2.1.41). Catalysed by HIP---CoA ligase: RVBD_3561.
* 3-[(3aS,4S,7aS)-7a-Methyl-1,5-dioxo-octahydro-1H-inden-4-yl]propanoyl-CoA <=> 3-[(3aS,4S,5R,7aS)-5-Hydroxy-7a-methyl-1-oxooctahydro-1H-inden-4-yl]propanoyl-CoA (R13475, EC 1.1.-.-). Catalysed by hydroxylacyl dehydrogenase: RVBD_3559c.
* N-Succinyl-LL-2,6-diaminoheptanedioate <=> LL-2,6-Diaminoheptanedioate. N-Succinyl-LL-2,6-diaminoheptanedioate + H2O <=> Succinate + LL-2,6-Diaminoheptanedioate (R02734, EC 3.5.1.18). Catalysed by succinyl-diaminopimelate desuccinylase: RVBD_1202.
* LL-2,6-Diaminoheptanedioate <=> meso-2,6-Diaminoheptanedioate (R02735, EC 5.1.1.7). Catalysed by diaminopimelate epimerase: RVBD_2726c.
* meso-2,6-Diaminoheptanedioate <=> L-Lysine. meso-2,6-Diaminoheptanedioate <=> L-Lysine + CO2 (R00451, EC 4.1.1.20). Catalysed by diaminopimelate decarboxylase: RVBD_1293.
* L-Fuculose 1-phosphate <=> (S)-Lactaldehyde + Glycerone phosphate. L-Fuculose 1-phosphate <=> Glycerone phosphate + (S)-Lactaldehyde (R02262, EC 4.1.2.17). Catalysed by L-fuculose-phosphate aldolase: RVBD_0727c.
* 2-Carboxy-2,5-dihydro-5-oxofuran-2-acetate <=> 2-Oxo-2,3-dihydrofuran-5-acetate. 2-Carboxy-2,5-dihydro-5-oxofuran-2-acetate <=> 2-Oxo-2,3-dihydrofuran-5-acetate + CO2 (R03470, EC 4.1.1.44). Catalysed by 4-carboxymuconolactone decarboxylase: RVBD_0771.
* D-Allose 6-phosphate <=> D-Allulose 6-phosphate (R09030, EC 5.3.1.6). Catalysed by ribose 5-phosphate isomerase B: RVBD_2465c.
* 7-Methyl-3-oxo-6-octenoyl-CoA <=> 5-Methylhex-4-enoyl-CoA + Acetyl-CoA. 7-Methyl-3-oxo-6-octenoyl-CoA + CoA <=> 5-Methylhex-4-enoyl-CoA + Acetyl-CoA (R08091, EC 2.3.1.16). Catalysed by acetyl-CoA acyltransferase: RVBD_3546, RVBD_3556c, RVBD_2790c.
* (2E)-5-Methylhexa-2,4-dienoyl-CoA <=> 3-Hydroxy-5-methylhex-4-enoyl-CoA. (2E)-5-Methylhexa-2,4-dienoyl-CoA + H2O <=> 3-Hydroxy-5-methylhex-4-enoyl-CoA (R08093, EC 4.2.1.17). Catalysed by enoyl-CoA hydratase: RVBD_1070c, RVBD_1472, RVBD_2486, RVBD_3039c; 3-hydroxyacyl-CoA dehydrogenase / enoyl-CoA hydratase / 3-hydroxybutyryl-CoA epimerase: RVBD_0860.
* 3-Hydroxy-5-methylhex-4-enoyl-CoA <=> 5-Methyl-3-oxo-4-hexenoyl-CoA. 3-Hydroxy-5-methylhex-4-enoyl-CoA + NAD+ <=> 5-Methyl-3-oxo-4-hexenoyl-CoA + NADH + H+ (R08094, EC 1.1.1.35). Catalysed by 3-hydroxyacyl-CoA dehydrogenase / enoyl-CoA hydratase / 3-hydroxybutyryl-CoA epimerase: RVBD_0860.
* 5-Methyl-3-oxo-4-hexenoyl-CoA <=> 3-Methylcrotonyl-CoA. 5-Methyl-3-oxo-4-hexenoyl-CoA + CoA <=> 3-Methylcrotonyl-CoA + Acetyl-CoA (R08095, EC 2.3.1.16). Catalysed by acetyl-CoA acyltransferase: RVBD_3546, RVBD_3556c, RVBD_2790c.
* O-Phospho-L-serine <=> 3-Phosphonooxypyruvate. O-Phospho-L-serine + 2-Oxoglutarate <=> 3-Phosphonooxypyruvate + L-Glutamate (R04173, EC 2.6.1.52). Catalysed by phosphoserine aminotransferase: RVBD_0884c.
* 2,3,4,5-Tetrahydrodipicolinate <=> (2S,4S)-4-Hydroxy-2,3,4,5-tetrahydrodipicolinate. 2,3,4,5-Tetrahydrodipicolinate + NAD+ + H2O <=> (2S,4S)-4-Hydroxy-2,3,4,5-tetrahydrodipicolinate + NADH + H+ (R04198, EC 1.17.1.8). Catalysed by 4-hydroxy-tetrahydrodipicolinate reductase: RVBD_2773c.
* 2,3,4,5-Tetrahydrodipicolinate <=> (2S,4S)-4-Hydroxy-2,3,4,5-tetrahydrodipicolinate. 2,3,4,5-Tetrahydrodipicolinate + NADP+ + H2O <=> (2S,4S)-4-Hydroxy-2,3,4,5-tetrahydrodipicolinate + NADPH + H+ (R04199, EC 1.17.1.8). Catalysed by 4-hydroxy-tetrahydrodipicolinate reductase: RVBD_2773c.
* Protoanemonin <=> cis-Acetylacrylate. Protoanemonin + H2O <=> cis-Acetylacrylate (R05510, EC 3.1.1.45). Catalysed by carboxymethylenebutenolidase: RVBD_2054, RVBD_2765.
* 2,3,4,5-Tetrahydrodipicolinate <=> N-Succinyl-2-L-amino-6-oxoheptanedioate. Succinyl-CoA + 2,3,4,5-Tetrahydrodipicolinate + H2O <=> CoA + N-Succinyl-2-L-amino-6-oxoheptanedioate (R04365, EC 2.3.1.117). Catalysed by 2,3,4,5-tetrahydropyridine-2,6-dicarboxylate N-succinyltransferase: RVBD_1201c.
* N-Succinyl-LL-2,6-diaminoheptanedioate <=> N-Succinyl-2-L-amino-6-oxoheptanedioate. N-Succinyl-LL-2,6-diaminoheptanedioate + 2-Oxoglutarate <=> N-Succinyl-2-L-amino-6-oxoheptanedioate + L-Glutamate (R04475, EC 2.6.1.17). Catalysed by acetylornithine/N-succinyldiaminopimelate aminotransferase: RVBD_1655; N-succinyldiaminopimelate aminotransferase: RVBD_0858c.
* cis-4-Carboxymethylenebut-2-en-4-olide <=> 2-Maleylacetate. cis-4-Carboxymethylenebut-2-en-4-olide + H2O <=> 2-Maleylacetate (R03893, EC 3.1.1.45). Catalysed by carboxymethylenebutenolidase: RVBD_2054, RVBD_2765.
* 1,2-Dichloroethane <=> 2-Chloroethanol. 1,2-Dichloroethane + H2O <=> 2-Chloroethanol + Hydrochloric acid (R05284, EC 3.8.1.5). Catalysed by haloalkane dehalogenase: RVBD_1833c, RVBD_2296, RVBD_2579.
* Chloroacetaldehyde <=> Chloroacetic acid. Chloroacetaldehyde + NAD+ + H2O <=> Chloroacetic acid + NADH + H+ (R05286, EC 1.2.1.3). Catalysed by aldehyde dehydrogenase (NAD+): RVBD_0147, RVBD_0223c, RVBD_0768.
* trans-1,3-Dichloropropene <=> trans-3-Chloro-2-propene-1-ol. trans-1,3-Dichloropropene + H2O <=> trans-3-Chloro-2-propene-1-ol + Hydrochloric acid (R05367, EC 3.8.1.5). Catalysed by haloalkane dehalogenase: RVBD_1833c, RVBD_2296, RVBD_2579.
* trans-3-Chloro-2-propene-1-ol <=> trans-3-Chloroallyl aldehyde. trans-3-Chloro-2-propene-1-ol + NAD+ <=> trans-3-Chloroallyl aldehyde + NADH + H+ (R05233, EC 1.1.1.1). Catalysed by alcohol dehydrogenase: RVBD_1530; S-(hydroxymethyl)glutathione dehydrogenase / alcohol dehydrogenase: RVBD_0761c; alcohol dehydrogenase, propanol-preferring: RVBD_1862.
* trans-3-Chloroallyl aldehyde <=> trans-3-Chloroacrylic acid. trans-3-Chloroallyl aldehyde + H2O <=> trans-3-Chloroacrylic acid + 2 H+ (R05237, EC 1.2.1.3). Catalysed by aldehyde dehydrogenase (NAD+): RVBD_0147, RVBD_0223c, RVBD_0768.
* cis-1,3-Dichloropropene <=> cis-3-Chloro-2-propene-1-ol. cis-1,3-Dichloropropene + H2O <=> cis-3-Chloro-2-propene-1-ol + Hydrochloric acid (R05368, EC 3.8.1.5). Catalysed by haloalkane dehalogenase: RVBD_1833c, RVBD_2296, RVBD_2579.
* cis-3-Chloro-2-propene-1-ol <=> cis-3-Chloroallyl aldehyde. cis-3-Chloro-2-propene-1-ol + NAD+ <=> cis-3-Chloroallyl aldehyde + NADH + H+ (R05234, EC 1.1.1.1). Catalysed by alcohol dehydrogenase: RVBD_1530; S-(hydroxymethyl)glutathione dehydrogenase / alcohol dehydrogenase: RVBD_0761c; alcohol dehydrogenase, propanol-preferring: RVBD_1862.
* cis-3-Chloroallyl aldehyde <=> cis-3-Chloroacrylic acid. cis-3-Chloroallyl aldehyde + H2O <=> cis-3-Chloroacrylic acid + 2 H+ (R05238, EC 1.2.1.3). Catalysed by aldehyde dehydrogenase (NAD+): RVBD_0147, RVBD_0223c, RVBD_0768.
* 1,3,4,6-Tetrachloro-1,4-cyclohexadiene <=> 2,4,5-Trichloro-2,5-cyclohexadiene-1-ol. 1,3,4,6-Tetrachloro-1,4-cyclohexadiene + H2O <=> 2,4,5-Trichloro-2,5-cyclohexadiene-1-ol + Hydrochloric acid (R05369, EC 3.8.1.5). Catalysed by haloalkane dehalogenase: RVBD_1833c, RVBD_2296, RVBD_2579.
* 2,4,5-Trichloro-2,5-cyclohexadiene-1-ol <=> 2,5-Dichloro-2,5-cyclohexadiene-1,4-diol. 2,4,5-Trichloro-2,5-cyclohexadiene-1-ol + H2O <=> 2,5-Dichloro-2,5-cyclohexadiene-1,4-diol + Hydrochloric acid (R05370, EC 3.8.1.5). Catalysed by haloalkane dehalogenase: RVBD_1833c, RVBD_2296, RVBD_2579.
* Hydroxylaminobenzene <=> 2-Aminophenol. 2-Aminophenol <=> Hydroxylaminobenzene (R05383, EC 5.4.4.1). Catalysed by (hydroxyamino)benzene mutase: RVBD_3078.
* Benzoylacetyl-CoA <=> Benzoyl-CoA. Benzoylacetyl-CoA + CoA <=> Benzoyl-CoA + Acetyl-CoA (R05506, EC 2.3.1.16). Catalysed by acetyl-CoA acyltransferase: RVBD_3546, RVBD_3556c, RVBD_2790c.
* Phenylpropanoate <=> cis-3-(Carboxy-ethyl)-3,5-cyclo-hexadiene-1,2-diol. Phenylpropanoate + Oxygen + NADH + H+ <=> cis-3-(Carboxy-ethyl)-3,5-cyclo-hexadiene-1,2-diol + NAD+ (R06782, EC 1.14.12.19). Catalysed by 3-phenylpropionate/trans-cinnamate dioxygenase ferredoxin reductase component: RVBD_1869c.
* cis-2-Chloro-4-carboxymethylenebut-2-en-1,4-olide <=> 2-Chloromaleylacetate. cis-2-Chloro-4-carboxymethylenebut-2-en-1,4-olide + H2O <=> 2-Chloromaleylacetate (R05511, EC 3.1.1.45). Catalysed by carboxymethylenebutenolidase: RVBD_2054, RVBD_2765.
* trans-4-Carboxymethylenebut-2-en-4-olide <=> 2-Maleylacetate. trans-4-Carboxymethylenebut-2-en-4-olide + H2O <=> 2-Maleylacetate (R06838, EC 3.1.1.45). Catalysed by carboxymethylenebutenolidase: RVBD_2054, RVBD_2765.
* (R)-Limonene <=> Limonene-1,2-epoxide. (R)-Limonene + NADH + Oxygen + H+ <=> Limonene-1,2-epoxide + NAD+ + H2O (R06398, EC 1.14.13.107). Catalysed by limonene 1,2-monooxygenase: RVBD_3618.
* Limonene-1,2-epoxide <=> Limonene-1,2-diol. Limonene-1,2-epoxide + H2O <=> Limonene-1,2-diol (R05784, EC 3.3.2.8). Catalysed by limonene-1,2-epoxide hydrolase: RVBD_2740.
* 2,5-Dichloro-carboxymethylenebut-2-en-4-olide <=> 2,5-Dichloro-4-oxohex-2-enedioate. 2,5-Dichloro-carboxymethylenebut-2-en-4-olide + H2O <=> 2,5-Dichloro-4-oxohex-2-enedioate (R06835, EC 3.1.1.45). Catalysed by carboxymethylenebutenolidase: RVBD_2054, RVBD_2765.
* 1-Hydroxymethylnaphthalene <=> 1-Naphthaldehyde. 1-Hydroxymethylnaphthalene + NAD+ <=> 1-Naphthaldehyde + NADH + H+ (R06917, EC 1.1.1.1). Catalysed by alcohol dehydrogenase: RVBD_1530; S-(hydroxymethyl)glutathione dehydrogenase / alcohol dehydrogenase: RVBD_0761c; alcohol dehydrogenase, propanol-preferring: RVBD_1862.
* (2-Naphthyl)methanol <=> 2-Naphthaldehyde. (2-Naphthyl)methanol + NAD+ <=> 2-Naphthaldehyde + NADH + H+ (R06927, EC 1.1.1.1). Catalysed by alcohol dehydrogenase: RVBD_1530; S-(hydroxymethyl)glutathione dehydrogenase / alcohol dehydrogenase: RVBD_0761c; alcohol dehydrogenase, propanol-preferring: RVBD_1862.
* 2-Phenylacetamide <=> Phenylacetic acid. 2-Phenylacetamide + H2O <=> Phenylacetic acid + Ammonia (R02540, EC 3.5.1.4). Catalysed by amidase: RVBD_1263, RVBD_2363, RVBD_2888c, RVBD_3175, RVBD_3375.
* beta-1,2,3,4,5,6-Hexachlorocyclohexane <=> beta-2,3,4,5,6-Pentachlorocyclohexanol. beta-1,2,3,4,5,6-Hexachlorocyclohexane + H2O <=> beta-2,3,4,5,6-Pentachlorocyclohexanol + Hydrochloric acid (R07669, EC 3.8.1.5). Catalysed by haloalkane dehalogenase: RVBD_1833c, RVBD_2296, RVBD_2579.
* beta-2,3,4,5,6-Pentachlorocyclohexanol <=> beta-2,3,5,6-Tetrachloro-1,4-cyclohexanediol. beta-2,3,4,5,6-Pentachlorocyclohexanol + H2O <=> beta-2,3,5,6-Tetrachloro-1,4-cyclohexanediol + Hydrochloric acid (R07670, EC 3.8.1.5). Catalysed by haloalkane dehalogenase: RVBD_1833c, RVBD_2296, RVBD_2579.
* Thiobenzamide <=> Thiobenzamide S-oxide. Thiobenzamide + Oxygen + NADPH + H+ <=> Thiobenzamide S-oxide + NADP+ + H2O (R07836, EC 1.14.13.-). Catalysed by monooxygenase: RVBD_3083, RVBD_3854c.
* Thiobenzamide S-oxide <=> Thiobenzamide S,S-dioxide. Thiobenzamide S-oxide + NADPH + H+ + Oxygen <=> Thiobenzamide S,S-dioxide + NADP+ + H2O (R07837, EC 1.14.13.-). Catalysed by monooxygenase: RVBD_3083, RVBD_3854c.
* Benzamide <=> Benzoate. Benzamide + H2O <=> Benzoate + Ammonia (R05590, EC 3.5.1.4). Catalysed by amidase: RVBD_1263, RVBD_2363, RVBD_2888c, RVBD_3175, RVBD_3375.
* 2,4-Diamino-6-nitrotoluene <=> 4-Acetamido-2-amino-6-nitrotoluene. 2,4-Diamino-6-nitrotoluene + Acetyl-CoA <=> 4-Acetamido-2-amino-6-nitrotoluene + CoA (R08036, EC 2.3.1.5). Catalysed by arylamine N-acetyltransferase: RVBD_3566c.
* Links (R)-(+)-Citronellal and Citronellate. (R)-(+)-Citronellal + NAD+ + H2O <=> Citronellate + NADH + H+ (R08087, EC 1.2.1.-). Catalysed by citronellol/citronellal dehydrogenase: RVBD_3224.
* Links (S)-(-)-Citronellal and Citronellate. (S)-(-)-Citronellal + NAD+ + H2O <=> Citronellate + NADH + H+ (R08096, EC 1.2.1.-). Catalysed by citronellol/citronellal dehydrogenase: RVBD_3224.
* 5-Fluoromuconolactone <=> 2-Maleylacetate. 5-Fluoromuconolactone + H2O <=> 2-Maleylacetate + Hydrofluoric acid (R08120, EC 3.1.1.45). Catalysed by carboxymethylenebutenolidase: RVBD_2054, RVBD_2765.
* 4-Fluoromuconolactone <=> 2-Maleylacetate. 4-Fluoromuconolactone + H2O <=> 2-Maleylacetate + Hydrofluoric acid (R08121, EC 3.1.1.45). Catalysed by carboxymethylenebutenolidase: RVBD_2054, RVBD_2765.
* 2,3,5-Trichlorodienelactone <=> 2,3,5-Trichloromaleylacetate. 2,3,5-Trichlorodienelactone + H2O <=> 2,3,5-Trichloromaleylacetate (R09136, EC 3.1.1.45). Catalysed by carboxymethylenebutenolidase: RVBD_2054, RVBD_2765.
* 3-Chloro-2-methyldienelactone <=> 3-Chloro-2-methylmaleylacetate. 3-Chloro-2-methyldienelactone + H2O <=> 3-Chloro-2-methylmaleylacetate (R09220, EC 3.1.1.45). Catalysed by carboxymethylenebutenolidase: RVBD_2054, RVBD_2765.
* 2-Chloro-5-methyl-cis-dienelactone <=> 2-Chloro-5-methylmaleylacetate. 2-Chloro-5-methyl-cis-dienelactone + H2O <=> 2-Chloro-5-methylmaleylacetate (R09222, EC 3.1.1.45). Catalysed by carboxymethylenebutenolidase: RVBD_2054, RVBD_2765.
* (S)-Limonene <=> (4S)-Limonene-1,2-epoxide. (S)-Limonene + NADH + H+ + Oxygen <=> (4S)-Limonene-1,2-epoxide + NAD+ + H2O (R09385, EC 1.14.13.107). Catalysed by limonene 1,2-monooxygenase: RVBD_3618.
* (4S)-Limonene-1,2-epoxide <=> (1R,2R,4S)-Limonene-1,2-diol. (4S)-Limonene-1,2-epoxide + H2O <=> (1R,2R,4S)-Limonene-1,2-diol (R09387, EC 3.3.2.8). Catalysed by limonene-1,2-epoxide hydrolase: RVBD_2740.
* (S)-Limonene <=> (4S)-Limonene-1,2-epoxide. (S)-Limonene + NADPH + Oxygen + H+ <=> (4S)-Limonene-1,2-epoxide + NADP+ + H2O (R09389, EC 1.14.13.107). Catalysed by limonene 1,2-monooxygenase: RVBD_3618.
* (R)-Limonene <=> Limonene-1,2-epoxide. (R)-Limonene + NADPH + Oxygen + H+ <=> Limonene-1,2-epoxide + NADP+ + H2O (R09393, EC 1.14.13.107). Catalysed by limonene 1,2-monooxygenase: RVBD_3618.
* Cholesterol <=> Cholest-4-en-3-one. Cholesterol + NAD+ <=> Cholest-4-en-3-one + NADH + H+ (R09920, EC 1.1.1.145, 5.3.3.1). Catalysed by 3beta-hydroxy-Delta5-steroid dehydrogenase / steroid Delta-isomerase: RVBD_1106c.
* 5-Androstene-3,17-dione <=> Androstenedione (R09955, EC 5.3.3.1). Catalysed by steroid Delta-isomerase: RVBD_0760c.
* Links beta-Citronellol and (R)-(+)-Citronellal. beta-Citronellol + NAD+ <=> (R)-(+)-Citronellal + NADH + H+ (R10125, EC 1.1.1.-). Catalysed by citronellol/citronellal dehydrogenase: RVBD_3224.
* Links (-)-Citronellol and (S)-(-)-Citronellal. (-)-Citronellol + NAD+ <=> (S)-(-)-Citronellal + NADH + H+ (R10126, EC 1.1.1.-). Catalysed by citronellol/citronellal dehydrogenase: RVBD_3224.
* 3,24-Dioxocholest-4-en-26-oyl-CoA <=> 3-Oxochol-4-en-24-oyl-CoA. 3,24-Dioxocholest-4-en-26-oyl-CoA + CoA <=> 3-Oxochol-4-en-24-oyl-CoA + Propanoyl-CoA (R13467, EC 2.3.1.16). Catalysed by acetyl-CoA acyltransferase: RVBD_3546, RVBD_3556c, RVBD_2790c.
* 3-Oxochol-4-en-24-oyl-CoA <=> 3-Oxochol-4,22-dien-24-oyl-CoA. 3-Oxochol-4-en-24-oyl-CoA + Acceptor <=> 3-Oxochol-4,22-dien-24-oyl-CoA + Reduced acceptor (R13468, EC 1.3.99.-). Catalysed by 3-oxochol-4-en-24-oyl-CoA dehydrogenase: RVBD_3573c.
* (22S)-Hydroxy-3-oxochol-4-en-24-oyl-CoA <=> 3,22-Dioxochol-4-en-24-oyl-CoA. (22S)-Hydroxy-3-oxochol-4-en-24-oyl-CoA + NAD+ <=> 3,22-Dioxochol-4-en-24-oyl-CoA + NADH + H+ (R13470, EC 1.1.1.-). Catalysed by (22S)-hydroxy-3-oxochol-4-en-24-oyl-CoA dehydrogenase: RVBD_3502c.
* 3,22-Dioxochol-4-en-24-oyl-CoA <=> 3-Oxopregnene-20-carboxyl-CoA. 3,22-Dioxochol-4-en-24-oyl-CoA + CoA <=> 3-Oxopregnene-20-carboxyl-CoA + Acetyl-CoA (R13471, EC 2.3.1.16). Catalysed by acetyl-CoA acyltransferase: RVBD_3546, RVBD_3556c, RVBD_2790c.
* 3-Oxo-4,17-pregnadiene-20-carboxyl-CoA <=> 17-Hydroxy-3-oxo-4-pregnene-20-carboxyl-CoA. 3-Oxo-4,17-pregnadiene-20-carboxyl-CoA + H2O <=> 17-Hydroxy-3-oxo-4-pregnene-20-carboxyl-CoA (R13473, EC 4.2.1.-). Catalysed by 3-oxo-4,17-pregnadiene-20-carboxyl-CoA hydratase alpha subunit: RVBD_3542c; 3-oxo-4,17-pregnadiene-20-carboxyl-CoA hydratase beta subunit: RVBD_3541c.
* 17-Hydroxy-3-oxo-4-pregnene-20-carboxyl-CoA <=> Androstenedione. 17-Hydroxy-3-oxo-4-pregnene-20-carboxyl-CoA <=> Androstenedione + Propanoyl-CoA (R13474, EC 4.1.3.-). Catalysed by 17-hydroxy-3-oxo-4-pregnene-20-carboxyl-CoA lyase: RVBD_3540c.
* (2E)-3-[(3aS,4S,5R,7aS)-5-Hydroxy-7a-methyl-1-oxooctahydro-1H-inden-4-yl]prop-2-enoyl-CoA <=> 3-[(3aS,4S,5R,7aS)-5-Hydroxy-7a-methyl-1-oxooctahydro-1H-inden-4-yl]-3-hydroxypropanoyl-CoA. (2E)-3-[(3aS,4S,5R,7aS)-5-Hydroxy-7a-methyl-1-oxooctahydro-1H-inden-4-yl]prop-2-enoyl-CoA + H2O <=> 3-[(3aS,4S,5R,7aS)-5-Hydroxy-7a-methyl-1-oxooctahydro-1H-inden-4-yl]-3-hydroxypropanoyl-CoA (R13477, EC 4.2.1.-). Catalysed by enoyl-CoA hydratase: RVBD_0130.
* 3-[(3aS,4S,5R,7aS)-5-Hydroxy-7a-methyl-1-oxooctahydro-1H-inden-4-yl]-3-oxopropanoyl-CoA <=> (3aS,4S,5R,7aS)-5-Hydroxy-7a-methyl-1-oxooctahydro-1H-indene-4-carboxyl-CoA + Acetyl-CoA. 3-[(3aS,4S,5R,7aS)-5-Hydroxy-7a-methyl-1-oxooctahydro-1H-inden-4-yl]-3-oxopropanoyl-CoA + CoA <=> (3aS,4S,5R,7aS)-5-Hydroxy-7a-methyl-1-oxooctahydro-1H-indene-4-carboxyl-CoA + Acetyl-CoA (R13479, EC 2.3.1.16). Catalysed by acetyl-CoA acyltransferase: RVBD_3546, RVBD_3556c, RVBD_2790c.
* (3aS,4S,5R,7aS)-5-Hydroxy-7a-methyl-1-oxooctahydro-1H-indene-4-carboxyl-CoA <=> (7aS)-7a-Methyl-1,5-dioxo-2,3,5,6,7,7a-hexahydro-1H-indene-4-carboxyl-CoA (R13480). Catalysed by hydroxylacyl dehydrogenase: RVBD_3559c; acyl-CoA dehydrogenase: RVBD_3553.
* (3R)-2-(2-carboxyethyl)-3-methyl-6-oxocyclohex-1-ene-1-carboxyl-CoA <=> 9-Carboxy-6-methyl-3,7-dioxononanoyl-CoA. (3R)-2-(2-carboxyethyl)-3-methyl-6-oxocyclohex-1-ene-1-carboxyl-CoA + H2O <=> 9-Carboxy-6-methyl-3,7-dioxononanoyl-CoA (R13482, EC 4.1.-.-). Catalysed by COCHEA-CoA hydrolase alpha subunit: RVBD_3551; COCHEA-CoA hydrolase beta subunit: RVBD_3552.
* 9-Carboxy-6-methyl-3,7-dioxononanoyl-CoA <=> 7-Carboxy-4-methyl-5-oxoheptanoyl-CoA. 9-Carboxy-6-methyl-3,7-dioxononanoyl-CoA + CoA <=> 7-Carboxy-4-methyl-5-oxoheptanoyl-CoA + Acetyl-CoA (R13483, EC 2.3.1.16). Catalysed by acetyl-CoA acyltransferase: RVBD_3546, RVBD_3556c, RVBD_2790c.

Other genes on the map:
* RVBD_0855: fatty-acid-CoA racemase Far [K01796; EC 5.1.99.4]
* RVBD_1143: alpha-methylacyl-CoA racemase Mcr [K01796; EC 5.1.99.4]
* RVBD_3544c: acyl-CoA dehydrogenase FadE28 [K22821; EC 1.3.99.-]
* RVBD_3543c: acyl-CoA dehydrogenase FadE29 [K22822; EC 1.3.99.-]
* RVBD_3538: oxidoreductase [K28218; EC 4.2.1.-]
* RVBD_3564: acyl-CoA dehydrogenase FadE33 [K28221; EC 1.3.99.-]
* RVBD_3560c: acyl-CoA dehydrogenase FadE30 [K28222; EC 1.3.99.-]
* RVBD_3548c: oxidoreductase [K28225; EC 1.1.-.-]
* RVBD_3550: enoyl-CoA hydratase EchA20 [K28227; EC 4.1.-.-]
* RVBD_3562: acyl-CoA dehydrogenase FadE31 [K28230; EC 1.3.99.-]
* RVBD_3563: acyl-CoA dehydrogenase FadE32 [K28231; EC 1.3.99.-]
* RVBD_1935c: enoyl-CoA hydratase EchA13 [K28232; EC 4.2.1.-]

This pathway is Microbial metabolism in diverse environments - Mycobacterium tuberculosis H37Rv.
KEGG pathway mtv01120

Modules complete in this genome:
* Pentose phosphate pathway (Pentose phosphate cycle) (M00004)
* Pentose phosphate pathway, oxidative phase, glucose-6P => ribulose-5P (M00006)
* Pentose phosphate pathway, non-oxidative phase, fructose-6P => ribose-5P (M00007)
* Assimilatory sulfate reduction, sulfate => H2S (M00176)
* Dissimilatory nitrate reduction, nitrate => ammonia (M00530)
* Phosphate acetyltransferase-acetate kinase pathway, acetyl-CoA => acetate (M00579)
* Methylcitrate cycle (M00982)

Related pathways:
* Glycolysis / Gluconeogenesis; Citrate cycle (TCA cycle); Pentose phosphate pathway; Fructose and mannose metabolism; Ascorbate and aldarate metabolism; Purine metabolism; Glycine, serine and threonine metabolism; Lysine biosynthesis; Lysine degradation; Tyrosine metabolism; Phenylalanine metabolism; Chlorocyclohexane and chlorobenzene degradation; Benzoate degradation; Fluorobenzoate degradation; Inositol phosphate metabolism; Pyruvate metabolism; Dioxin degradation; Xylene degradation; Toluene degradation; Chloroalkane and chloroalkene degradation; Naphthalene degradation; Aminobenzoate degradation; Glyoxylate and dicarboxylate metabolism; Styrene degradation; Methane metabolism; Vitamin B6 metabolism; Nicotinate and nicotinamide metabolism; Limonene degradation; Pinene, camphor and geraniol degradation; Nitrogen metabolism; Sulfur metabolism; Caprolactam degradation; Steroid degradation
